One subsystem of output_orthofinder_from_UTI89 (PaulineGHG/aucomana), a genome-scale metabolic model of an organism or community that the file does not name: 8 reactions and 19 genes.

1. fumarate hydratase class II
   (S)-malate ⇌ H2O + fumarate  (cytosol)
   Genes: (LF82_0776) or (LF82_0777) or (LF82_0778)

2. fumarate reductase 13 kDa hydrophobic protein
   an electron-transfer quinone + succinate ⇌ an electron-transfer quinol + fumarate  (cytosol)
   Genes: (LF82_0733) or (LF82_2097) or (LF82_0151) or (LF82_2099) or (LF82_0735) or (LF82_2100) or (LF82_2098) or (LF82_0734)

3. malate dehydrogenase
   an electron-transfer quinone + (S)-malate ⇌ an electron-transfer quinol + oxaloacetate  (cytosol)
   Genes: LF82_1386

4. putative citrate synthase
   acetyl-CoA + H2O + oxaloacetate → citrate + CoA + H+  (cytosol)
   Genes: (LF82_0875) or (LF82_1740)

5. aconitate hydratase 2
   citrate ⇌ cis-aconitate + H2O  (cytosol)
   Genes: (LF82_2626) or (LF82_0019) or (LF82_0018)

6. cis-aconitate hydratase
   cis-aconitate + H2O ⇌ D-threo-isocitrate  (cytosol)
   Genes: (LF82_2626) or (LF82_0019) or (LF82_0018)

7. NADP Isocitrate dehydrogenase
   D-threo-isocitrate + NADP+ ⇌ 2-oxoglutarate + CO2 + NADPH  (cytosol)
   Genes: LF82_1086

8. phosphoenolpyruvate carboxylase subunit
   phosphoenolpyruvate + hydrogencarbonate → phosphate + oxaloacetate  (cytosol)
   Genes: LF82_1696

Genes: LF82_2626, LF82_0019, LF82_0018, LF82_0875, LF82_1740, LF82_0776, LF82_0777, LF82_0778, LF82_1086, LF82_1386, LF82_1696, LF82_0733, LF82_2097, LF82_0151, LF82_2099, LF82_0735, LF82_2100, LF82_2098, LF82_0734

Subsystem: partial TCA cycle (obligate autotrophs)